Pyruvate metabolism in an organism or community that the file does not name
Subsystem of bin3.mdl (vicru93/Community-scale-metabolic-modelling-in-AD), a genome-scale metabolic model of an organism or community that the file does not name. It holds 5 reactions and 6 genes.
The model file names no subsystems; reactions are grouped by the subsystem or pathway that their identifiers have in BiGG, VMH, KEGG or MetaCyc, so a group may be only a fragment of its pathway.

1. (S)-Malate:NADP+ oxidoreductase(oxaloacetate-decarboxylating), EC 1.1.1.40
   NADP + L-Malate → NADPH + CO2 + Pyruvate  (cytosol)
   Genes: bin3.fa_assembly.RAST.CDS.181_mRNA and bin3.fa_assembly.RAST.CDS.181

2. ATP:pyruvate,phosphate phosphotransferase, EC 2.7.9.1
   ATP + Phosphate + Pyruvate → PPi + AMP + Phosphoenolpyruvate + 2 H+  (cytosol)
   Genes: bin3.fa_assembly.RAST.CDS.939 and bin3.fa_assembly.RAST.CDS.939_mRNA

3. phosphate:oxaloacetate carboxy-lyase (adding phosphate;phosphoenolpyruvate-forming), EC 4.1.1.31
   H2O + CO2 + Phosphoenolpyruvate → Phosphate + Oxaloacetate + H+  (cytosol)

4. (R)-S-Lactoylglutathione methylglyoxal-lyase (isomerizing), EC 4.4.1.5
   (R)-S-Lactoylglutathione ⇌ GSH + 2-Oxopropanal  (cytosol)
   Genes: bin3.fa_assembly.RAST.CDS.1058 and bin3.fa_assembly.RAST.CDS.1058_mRNA

5. (S)-Malate:(acceptor) oxidoreductase, EC 1.1.5.4
   FAD + H+ + L-Malate → FADH2 + Oxaloacetate  (cytosol)

Genes: bin3.fa_assembly.RAST.CDS.939, bin3.fa_assembly.RAST.CDS.939_mRNA, bin3.fa_assembly.RAST.CDS.181_mRNA, bin3.fa_assembly.RAST.CDS.181, bin3.fa_assembly.RAST.CDS.1058, bin3.fa_assembly.RAST.CDS.1058_mRNA